2098.79 (emmamglass/PATHGENN): One carbon pool by folate
Organism: Metamycoplasma hominis
4 reactions and 4 genes.
The model file names no subsystems; reactions are grouped by the subsystem or pathway that their identifiers have in BiGG, VMH, KEGG or MetaCyc, so a group may be only a fragment of its pathway.
The model names genes by KEGG entries, such as mho:MHO_4340. These are probably homologs, not this organism's own genes.

- 10-Formyltetrahydrofolate + L-Methionyl-tRNA <=> Tetrahydrofolate + N-Formylmethionyl-tRNA + H+ in the cytosol. 10-Formyltetrahydrofolate:L-methionyl-tRNA N-formyltransferase (EC 2.1.2.9), encoded by mho:MHO_4340 or eat:EAT1b_2867.
- Formate + ATP + Tetrahydrofolate <=> ADP + Phosphate + 10-Formyltetrahydrofolate in the cytosol. Formate--Tetrahydrofolate Ligase (EC 6.3.4.3), encoded by asac:ATHSA_0965.
- H+ + 10-Formyltetrahydrofolate <=> 5-10-Methenyltetrahydrofolate + H2O in the cytosol. Methenyltetrahydrofolate Cyclohydrolase (EC 3.5.4.9), encoded by mho:MHO_1920.
- NADPH + 5-10-Methenyltetrahydrofolate <=> NADP + 5-10-Methylenetetrahydrofolate in the cytosol. Methylenetetrahydrofolate Dehydrogenase (Nadp+) (EC 1.5.1.5), encoded by mho:MHO_1920.

Genes: mho:MHO_4340, eat:EAT1b_2867, asac:ATHSA_0965, mho:MHO_1920